# Chloroalkane and chloroalkene degradation - Allobosea sp. F3-2
KEGG pathway bof00625
Organism: Allobosea sp. F3-2 (Prokaryotes > Bacteria > Alphaproteobacteria > Allobosea)
Projected from a reference pathway through KEGG orthologs, so not all of it need apply to this organism.
Class: Metabolism > Xenobiotics biodegradation and metabolism

Reactions
  Chloroacetaldehyde => Chloroacetic acid. Chloroacetaldehyde + NAD+ + H2O <=> Chloroacetic acid + NADH + H+ (R05286, EC 1.2.1.3). Catalysed by aldehyde dehydrogenase (NAD+): FQV39_31250, FQV39_23310, FQV39_15105, FQV39_08840, FQV39_15975, FQV39_05435, FQV39_31145.
  Chloroacetic acid => Glycolate. Chloroacetic acid + H2O <=> Glycolate + Hydrochloric acid (R05287, EC 3.8.1.2, 3.8.1.3). Catalysed by 2-haloacid dehalogenase: FQV39_23290, FQV39_26020, FQV39_15400; haloacetate dehalogenase: FQV39_12470, FQV39_11910, FQV39_05315.
  trans-3-Chloro-2-propene-1-ol => trans-3-Chloroallyl aldehyde. trans-3-Chloro-2-propene-1-ol + NAD+ <=> trans-3-Chloroallyl aldehyde + NADH + H+ (R05233, EC 1.1.1.1). Catalysed by S-(hydroxymethyl)glutathione dehydrogenase / alcohol dehydrogenase: FQV39_26050; alcohol dehydrogenase, propanol-preferring: FQV39_04835.
  trans-3-Chloroallyl aldehyde => trans-3-Chloroacrylic acid. trans-3-Chloroallyl aldehyde + H2O <=> trans-3-Chloroacrylic acid + 2 H+ (R05237, EC 1.2.1.3). Catalysed by aldehyde dehydrogenase (NAD+): FQV39_31250, FQV39_23310, FQV39_15105, FQV39_08840, FQV39_15975, FQV39_05435, FQV39_31145.
  cis-3-Chloro-2-propene-1-ol => cis-3-Chloroallyl aldehyde. cis-3-Chloro-2-propene-1-ol + NAD+ <=> cis-3-Chloroallyl aldehyde + NADH + H+ (R05234, EC 1.1.1.1). Catalysed by S-(hydroxymethyl)glutathione dehydrogenase / alcohol dehydrogenase: FQV39_26050; alcohol dehydrogenase, propanol-preferring: FQV39_04835.
  cis-3-Chloroallyl aldehyde => cis-3-Chloroacrylic acid. cis-3-Chloroallyl aldehyde + H2O <=> cis-3-Chloroacrylic acid + 2 H+ (R05238, EC 1.2.1.3). Catalysed by aldehyde dehydrogenase (NAD+): FQV39_31250, FQV39_23310, FQV39_15105, FQV39_08840, FQV39_15975, FQV39_05435, FQV39_31145.
